One subsystem of Aliivibrio_sp_A20_bc64_testmultiplegenomes (TheMEMOLab/SalmonMicrobialGenomeAtlas_SMGA), a genome-scale metabolic model of an organism or community that the file does not name: 87 reactions and 24 genes.

1. 10-methyl-3-hydroxy-dodecanoyl-ACP hydro-lyase
   10-methyl-3-hydroxy-dodecanoyl-ACP → 10-methyl-trans-dodec-2-enoyl-ACP + H2O  (cytosol)
   Genes: Aliivibrio_sp._A20_bc64__testmultiplegenomes.RAST.CDS.1335 or Aliivibrio_sp._A20_bc64__testmultiplegenomes.RAST.CDS.2068

2. 11-methyl-3-hydroxy-dodecanoyl-ACP hydro-lyase
   11-methyl-3-hydroxy-dodecanoyl-ACP → 11-methyl-trans-dodec-2-enoyl-ACP + H2O  (cytosol)
   Genes: Aliivibrio_sp._A20_bc64__testmultiplegenomes.RAST.CDS.2068 or Aliivibrio_sp._A20_bc64__testmultiplegenomes.RAST.CDS.1335

3. 3-hydroxyacyl-[acyl-carrier-protein] dehydratase (n-C12:1), EC 4.2.1.61
   (R)-3-hydroxy-cis-dodec-5-enoyl-[acyl-carrier protein] → H2O + trans-3-cis-5-dodecenoyl-[acyl-carrier protein]  (cytosol)
   Genes: Aliivibrio_sp._A20_bc64__testmultiplegenomes.RAST.CDS.2068 or Aliivibrio_sp._A20_bc64__testmultiplegenomes.RAST.CDS.1335

4. 12-methyl-3-hydroxy-tetra-decanoyl-ACP hydro-lyase
   12-methyl-3-hydroxy-tetra-decanoyl-ACP → 12-methyl-trans-tetra-dec-2-enoyl-ACP + H2O  (cytosol)
   Genes: Aliivibrio_sp._A20_bc64__testmultiplegenomes.RAST.CDS.2068

5. 13-methyl-3-hydroxy-tetra-decanoyl-ACP hydro-lyase
   13-methyl-3-hydroxy-tetra-decanoyl-ACP → 13-methyl-trans-tetra-dec-2-enoyl-ACP + H2O  (cytosol)
   Genes: Aliivibrio_sp._A20_bc64__testmultiplegenomes.RAST.CDS.2068

6. 3-hydroxyacyl-[acyl-carrier-protein] dehydratase (n-C14:1), EC 4.2.1.61
   (R)-3-hydroxy-cis-myristol-7-eoyl-[acyl-carrier protein] → H2O + trans-3-cis-7-myristoleoyl-[acyl-carrier protein]  (cytosol)
   Genes: Aliivibrio_sp._A20_bc64__testmultiplegenomes.RAST.CDS.1335 or Aliivibrio_sp._A20_bc64__testmultiplegenomes.RAST.CDS.2068

7. 14-methyl-3-hydroxy-hexa-decanoyl-ACP hydro-lyase
   14-methyl-3-hydroxy-hexa-decanoyl-ACP → 14-methyl-trans-hexa-dec-2-enoyl-ACP + H2O  (cytosol)
   Genes: Aliivibrio_sp._A20_bc64__testmultiplegenomes.RAST.CDS.1335 or Aliivibrio_sp._A20_bc64__testmultiplegenomes.RAST.CDS.2068

8. 15-methyl-3-hydroxy-hexa-decanoyl-ACP hydro-lyase
   15-methyl-3-hydroxy-hexa-decanoyl-ACP → 15-methyl-trans-hexa-dec-2-enoyl-ACP + H2O  (cytosol)
   Genes: Aliivibrio_sp._A20_bc64__testmultiplegenomes.RAST.CDS.2068 or Aliivibrio_sp._A20_bc64__testmultiplegenomes.RAST.CDS.1335

9. 3-hydroxyacyl-[acyl-carrier-protein] dehydratase (n-C16:1), EC 4.2.1.61
   (R)-3-hydroxy-cis-palm-9-eoyl-[acyl-carrier protein] → H2O + trans-3-cis-9-palmitoleoyl-[acyl-carrier protein]  (cytosol)
   Genes: Aliivibrio_sp._A20_bc64__testmultiplegenomes.RAST.CDS.2068

10. 3-hydroxyacyl-[acyl-carrier-protein] dehydratase (n-C18:1), EC 4.2.1.61
   (R)-3-hydroxy-cis-vacc-11-enoyl-[acyl-carrier protein] → H2O + trans-3-cis-11-vacceoyl-[acyl-carrier protein]  (cytosol)
   Genes: Aliivibrio_sp._A20_bc64__testmultiplegenomes.RAST.CDS.2068

11. 4-methyl-3-hydroxy-hexanoyl-ACP hydro-lyase
   4-methyl-3-hydroxy-hexanoyl-ACP → 4-methyl-trans-hex-2-enoyl-ACP + H2O  (cytosol)
   Genes: Aliivibrio_sp._A20_bc64__testmultiplegenomes.RAST.CDS.1335 or Aliivibrio_sp._A20_bc64__testmultiplegenomes.RAST.CDS.2068

12. 5-methyl-3-hydroxy-hexanoyl-ACP hydro-lyase
   5-methyl-3-hydroxy-hexanoyl-ACP → 5-methyl-trans-hex-2-enoyl-ACP + H2O  (cytosol)
   Genes: Aliivibrio_sp._A20_bc64__testmultiplegenomes.RAST.CDS.1335 or Aliivibrio_sp._A20_bc64__testmultiplegenomes.RAST.CDS.2068

13. 6-methyl-3-hydroxy-octanoyl-ACP hydro-lyase
   6-methyl-3-hydroxy-octanoyl-ACP → 6-methyl-trans-oct-2-enoyl-ACP + H2O  (cytosol)
   Genes: Aliivibrio_sp._A20_bc64__testmultiplegenomes.RAST.CDS.2068

14. 7-methyl-3-hydroxy-octanoyl-ACP hydro-lyase
   7-methyl-3-hydroxy-octanoyl-ACP → 7-methyl-trans-oct-2-enoyl-ACP + H2O  (cytosol)
   Genes: Aliivibrio_sp._A20_bc64__testmultiplegenomes.RAST.CDS.1335 or Aliivibrio_sp._A20_bc64__testmultiplegenomes.RAST.CDS.2068

15. 8-methyl-3-hydroxy-decanoyl-ACP hydro-lyase
   8-methyl-3-hydroxy-decanoyl-ACP → 8-methyl-trans-dec-2-enoyl-ACP + H2O  (cytosol)
   Genes: Aliivibrio_sp._A20_bc64__testmultiplegenomes.RAST.CDS.2068

16. 9-methyl-3-hydroxy-decanoyl-ACP hydro-lyase
   9-methyl-3-hydroxy-decanoyl-ACP → 9-methyl-trans-dec-2-enoyl-ACP + H2O  (cytosol)
   Genes: Aliivibrio_sp._A20_bc64__testmultiplegenomes.RAST.CDS.2068

17. acyl-CoA dehydrogenase (hexanoyl-CoA), EC 1.3.99.3
   FAD + Hexanoyl-CoA (n-C6:0CoA) ⇌ FADH2 + trans-Hex-2-enoyl-CoA  (cytosol)
   Genes: Aliivibrio_sp._A20_bc64__testmultiplegenomes.RAST.CDS.1354

18. 3-hydroxyacyl-CoA dehydratase (3-hydroxyhexanoyl-CoA), EC 4.2.1.17, 4.2.1.74
   (S)-3-Hydroxyhexanoyl-CoA ⇌ H2O + trans-Hex-2-enoyl-CoA  (cytosol)
   Genes: Aliivibrio_sp._A20_bc64__testmultiplegenomes.RAST.CDS.1488 or Aliivibrio_sp._A20_bc64__testmultiplegenomes.RAST.CDS.1633 or Aliivibrio_sp._A20_bc64__testmultiplegenomes.RAST.CDS.696

19. acyl-CoA dehydrogenase (octanoyl-CoA), EC 1.3.3.6, 1.3.8.7, 1.3.8.8
   FAD + Octanoyl-CoA (n-C8:0CoA) ⇌ FADH2 + trans-Oct-2-enoyl-CoA  (cytosol)
   Genes: Aliivibrio_sp._A20_bc64__testmultiplegenomes.RAST.CDS.1354

20. 3-hydroxyacyl-CoA dehydratase (3-hydroxyoctanoyl-CoA), EC 4.2.1.17, 4.2.1.74
   (S)-3-Hydroxyoctanoyl-CoA ⇌ H2O + trans-Oct-2-enoyl-CoA  (cytosol)
   Genes: Aliivibrio_sp._A20_bc64__testmultiplegenomes.RAST.CDS.1633 or Aliivibrio_sp._A20_bc64__testmultiplegenomes.RAST.CDS.1488 or Aliivibrio_sp._A20_bc64__testmultiplegenomes.RAST.CDS.696

21. acyl-CoA dehydrogenase (decanoyl-CoA), EC 1.3.99.3
   Decanoyl-CoA (n-C10:0CoA) + FAD ⇌ trans-Dec-2-enoyl-CoA + FADH2  (cytosol)
   Genes: Aliivibrio_sp._A20_bc64__testmultiplegenomes.RAST.CDS.1354

22. 3-hydroxyacyl-CoA dehydratase (3-hydroxydecanoyl-CoA), EC 4.2.1.17, 4.2.1.74
   (S)-3-Hydroxydecanoyl-CoA ⇌ trans-Dec-2-enoyl-CoA + H2O  (cytosol)
   Genes: Aliivibrio_sp._A20_bc64__testmultiplegenomes.RAST.CDS.1633 or Aliivibrio_sp._A20_bc64__testmultiplegenomes.RAST.CDS.1488 or Aliivibrio_sp._A20_bc64__testmultiplegenomes.RAST.CDS.696

23. 3-hydroxyacyl-CoA dehydratase (3-hydroxyisobutyryl-CoA), EC 4.2.1.17
   2-Methylprop-2-enoyl-CoA + H2O → (S)-3-Hydroxyisobutyryl-CoA  (cytosol)
   Genes: Aliivibrio_sp._A20_bc64__testmultiplegenomes.RAST.CDS.696 or Aliivibrio_sp._A20_bc64__testmultiplegenomes.RAST.CDS.1633 or Aliivibrio_sp._A20_bc64__testmultiplegenomes.RAST.CDS.1488

24. 2-Methylprop-2-enoyl-CoA (2-Methylbut-2-enoyl-CoA)
   2-methylcrotonoyl-CoA(4-) + H2O ⇌ (2S,3S)-3-hydroxy-2-methylbutanoyl-CoA(4-)  (cytosol)
   Genes: Aliivibrio_sp._A20_bc64__testmultiplegenomes.RAST.CDS.1633 or Aliivibrio_sp._A20_bc64__testmultiplegenomes.RAST.CDS.1488 or Aliivibrio_sp._A20_bc64__testmultiplegenomes.RAST.CDS.696

25. 3-hydroxyacyl-CoA dehydrogenase (2-Methylacetoacetyl-CoA), EC 1.1.1.178, 1.1.1.35
   (2S,3S)-3-hydroxy-2-methylbutanoyl-CoA(4-) + NAD+ ⇌ 2-methylacetoacetyl-CoA(4-) + H+ + NADH  (cytosol)
   Genes: Aliivibrio_sp._A20_bc64__testmultiplegenomes.RAST.CDS.696 or Aliivibrio_sp._A20_bc64__testmultiplegenomes.RAST.CDS.1488

26. Fatty-Acid- Coenzyme A Ligase (Tetradecanoate)
   ATP + CoA + tetradecanoate (n-C14:0) → AMP + Diphosphate + Tetradecanoyl-CoA (n-C14:0CoA)  (cytosol)
   Genes: Aliivibrio_sp._A20_bc64__testmultiplegenomes.RAST.CDS.1593 or Aliivibrio_sp._A20_bc64__testmultiplegenomes.RAST.CDS.1043 or Aliivibrio_sp._A20_bc64__testmultiplegenomes.RAST.CDS.1035 or Aliivibrio_sp._A20_bc64__testmultiplegenomes.RAST.CDS.199

27. acyl-CoA dehydrogenase (tetradecanoyl-CoA), EC 1.3.3.6, 1.3.8.7, 1.3.8.8
   FAD + Tetradecanoyl-CoA (n-C14:0CoA) ⇌ FADH2 + trans-Tetradec-2-enoyl-CoA  (cytosol)
   Genes: Aliivibrio_sp._A20_bc64__testmultiplegenomes.RAST.CDS.1354

28. 3-hydroxyacyl-CoA dehydratase (3-hydroxytetradecanoyl-CoA), EC 4.2.1.17, 4.2.1.74
   (S)-3-Hydroxytetradecanoyl-CoA ⇌ H2O + trans-Tetradec-2-enoyl-CoA  (cytosol)
   Genes: Aliivibrio_sp._A20_bc64__testmultiplegenomes.RAST.CDS.696 or Aliivibrio_sp._A20_bc64__testmultiplegenomes.RAST.CDS.1633 or Aliivibrio_sp._A20_bc64__testmultiplegenomes.RAST.CDS.1488

29. C160 Fatty Acid Activation
   ATP + CoA + Hexadecanoate (n-C16:0) → AMP + Palmitoyl-CoA (n-C16:0CoA) + Diphosphate  (cytosol)
   Genes: Aliivibrio_sp._A20_bc64__testmultiplegenomes.RAST.CDS.199 or Aliivibrio_sp._A20_bc64__testmultiplegenomes.RAST.CDS.1035 or Aliivibrio_sp._A20_bc64__testmultiplegenomes.RAST.CDS.1043 or Aliivibrio_sp._A20_bc64__testmultiplegenomes.RAST.CDS.1593

30. acyl-CoA dehydrogenase (hexadecanoyl-CoA), EC 1.3.3.6, 1.3.8.7, 1.3.8.8
   FAD + Palmitoyl-CoA (n-C16:0CoA) ⇌ FADH2 + trans-Hexadec-2-enoyl-CoA  (cytosol)
   Genes: Aliivibrio_sp._A20_bc64__testmultiplegenomes.RAST.CDS.1354

31. 3-hydroxyacyl-CoA dehydratase (3-hydroxyhexadecanoyl-CoA), EC 4.2.1.17, 4.2.1.74
   (S)-3-Hydroxyhexadecanoyl-CoA ⇌ H2O + trans-Hexadec-2-enoyl-CoA  (cytosol)
   Genes: Aliivibrio_sp._A20_bc64__testmultiplegenomes.RAST.CDS.1633 or Aliivibrio_sp._A20_bc64__testmultiplegenomes.RAST.CDS.1488 or Aliivibrio_sp._A20_bc64__testmultiplegenomes.RAST.CDS.696

32. Fatty-Acid- Coenzyme A Ligase (Hexadecenoate)
   ATP + CoA + Hexadecenoate (n-C16:1) ⇌ AMP + Hexadecenoyl-CoA (n-C16:1CoA) + Diphosphate  (cytosol)
   Genes: Aliivibrio_sp._A20_bc64__testmultiplegenomes.RAST.CDS.1035 or Aliivibrio_sp._A20_bc64__testmultiplegenomes.RAST.CDS.199 or Aliivibrio_sp._A20_bc64__testmultiplegenomes.RAST.CDS.1593 or Aliivibrio_sp._A20_bc64__testmultiplegenomes.RAST.CDS.1043

33. C180 Fatty Acid Activation
   ATP + CoA + octadecanoate (n-C18:0) → AMP + Diphosphate + Stearoyl-CoA (n-C18:0CoA)  (cytosol)
   Genes: Aliivibrio_sp._A20_bc64__testmultiplegenomes.RAST.CDS.1593 or Aliivibrio_sp._A20_bc64__testmultiplegenomes.RAST.CDS.1043 or Aliivibrio_sp._A20_bc64__testmultiplegenomes.RAST.CDS.1035 or Aliivibrio_sp._A20_bc64__testmultiplegenomes.RAST.CDS.199

34. C181 Fatty Acid Activation
   ATP + CoA + octadecenoate (n-C18:1) → AMP + Octadecenoyl-CoA (n-C18:1CoA) + Diphosphate  (cytosol)
   Genes: Aliivibrio_sp._A20_bc64__testmultiplegenomes.RAST.CDS.199 or Aliivibrio_sp._A20_bc64__testmultiplegenomes.RAST.CDS.1035 or Aliivibrio_sp._A20_bc64__testmultiplegenomes.RAST.CDS.1593 or Aliivibrio_sp._A20_bc64__testmultiplegenomes.RAST.CDS.1043

35. fatty-acid--CoA ligase (ANTEISO15)
   ATP + CoA + Fatty acid (Anteiso-C15:0) ⇌ fa4coa,Anteiso-C15:0 CoA Anteisopentadecanoyl-CoA + AMP + Diphosphate  (cytosol)
   Genes: Aliivibrio_sp._A20_bc64__testmultiplegenomes.RAST.CDS.199 or Aliivibrio_sp._A20_bc64__testmultiplegenomes.RAST.CDS.1035 or Aliivibrio_sp._A20_bc64__testmultiplegenomes.RAST.CDS.1043 or Aliivibrio_sp._A20_bc64__testmultiplegenomes.RAST.CDS.1593

36. fatty-acid--CoA ligase (ANTEISO17)
   ATP + CoA + Fatty acid (Anteiso-C17:0) ⇌ fa12coa,Anteiso-C17:0 CoA Anteisoheptadecanoyl-CoA + AMP + Diphosphate  (cytosol)
   Genes: Aliivibrio_sp._A20_bc64__testmultiplegenomes.RAST.CDS.1043 or Aliivibrio_sp._A20_bc64__testmultiplegenomes.RAST.CDS.1593 or Aliivibrio_sp._A20_bc64__testmultiplegenomes.RAST.CDS.199 or Aliivibrio_sp._A20_bc64__testmultiplegenomes.RAST.CDS.1035

37. fatty-acid--CoA ligase (ISO14)
   ATP + CoA + Fatty acid (Iso-C14:0) ⇌ AMP + fa1coa,Iso-C14:0 CoA Isotetradecanoyl-CoA + Diphosphate  (cytosol)
   Genes: Aliivibrio_sp._A20_bc64__testmultiplegenomes.RAST.CDS.1043 or Aliivibrio_sp._A20_bc64__testmultiplegenomes.RAST.CDS.1593 or Aliivibrio_sp._A20_bc64__testmultiplegenomes.RAST.CDS.1035 or Aliivibrio_sp._A20_bc64__testmultiplegenomes.RAST.CDS.199

38. fatty-acid--CoA ligase (ISO15)
   ATP + CoA + Fatty acid (Iso-C15:0) ⇌ AMP + fa3coa,Iso-C15:0 CoA Isopentadecanoyl-CoA + Diphosphate  (cytosol)
   Genes: Aliivibrio_sp._A20_bc64__testmultiplegenomes.RAST.CDS.1043 or Aliivibrio_sp._A20_bc64__testmultiplegenomes.RAST.CDS.1593 or Aliivibrio_sp._A20_bc64__testmultiplegenomes.RAST.CDS.199 or Aliivibrio_sp._A20_bc64__testmultiplegenomes.RAST.CDS.1035

39. fatty-acid--CoA ligase (ISO16)
   ATP + CoA + Fatty acid (iso-C16:0) ⇌ AMP + fa6coa,Iso-C16:0 CoA Isohexadecanoyl-CoA + Diphosphate  (cytosol)
   Genes: Aliivibrio_sp._A20_bc64__testmultiplegenomes.RAST.CDS.1035 or Aliivibrio_sp._A20_bc64__testmultiplegenomes.RAST.CDS.199 or Aliivibrio_sp._A20_bc64__testmultiplegenomes.RAST.CDS.1043 or Aliivibrio_sp._A20_bc64__testmultiplegenomes.RAST.CDS.1593

40. fatty-acid--CoA ligase (ISO17)
   ATP + CoA + Fatty acid (Iso-C17:0) ⇌ AMP + fa11coa, Iso-C17:0 CoA Isoheptadecanoyl-CoA + Diphosphate  (cytosol)
   Genes: Aliivibrio_sp._A20_bc64__testmultiplegenomes.RAST.CDS.1593 or Aliivibrio_sp._A20_bc64__testmultiplegenomes.RAST.CDS.1043 or Aliivibrio_sp._A20_bc64__testmultiplegenomes.RAST.CDS.199 or Aliivibrio_sp._A20_bc64__testmultiplegenomes.RAST.CDS.1035

41. 3-hydroxyacyl-CoA dehydrogenase (acetoacetyl-CoA), EC 1.1.1.35
   Acetoacetyl-CoA + H+ + NADH ⇌ (S)-3-hydroxybutanoyl-CoA(4-) + NAD+  (cytosol)
   Genes: (Aliivibrio_sp._A20_bc64__testmultiplegenomes.RAST.CDS.696 or Aliivibrio_sp._A20_bc64__testmultiplegenomes.RAST.CDS.1488) or (Aliivibrio_sp._A20_bc64__testmultiplegenomes.RAST.CDS.696 or Aliivibrio_sp._A20_bc64__testmultiplegenomes.RAST.CDS.1633 or Aliivibrio_sp._A20_bc64__testmultiplegenomes.RAST.CDS.1488) or Aliivibrio_sp._A20_bc64__testmultiplegenomes.RAST.CDS.3037

42. 3-hydroxyacyl-CoA dehydratase (3-hydroxybutanoyl-CoA), EC 4.2.1.150, 4.2.1.17, 4.2.1.55
   (S)-3-hydroxybutanoyl-CoA(4-) ⇌ crotonoyl-CoA(4-) + H2O  (cytosol)
   Genes: Aliivibrio_sp._A20_bc64__testmultiplegenomes.RAST.CDS.696 or Aliivibrio_sp._A20_bc64__testmultiplegenomes.RAST.CDS.1633 or Aliivibrio_sp._A20_bc64__testmultiplegenomes.RAST.CDS.1488

43. 3-hydroxyacyl-CoA dehydrogenase (3-oxohexanoyl-CoA), EC 1.1.1.211, 1.1.1.35
   3-Oxohexanoyl-CoA + H+ + NADH ⇌ (S)-3-Hydroxyhexanoyl-CoA + NAD+  (cytosol)
   Genes: (Aliivibrio_sp._A20_bc64__testmultiplegenomes.RAST.CDS.1488 or Aliivibrio_sp._A20_bc64__testmultiplegenomes.RAST.CDS.696) or Aliivibrio_sp._A20_bc64__testmultiplegenomes.RAST.CDS.3037

44. 3-hydroxyacyl-CoA dehydrogenase (3-oxooctanoyl-CoA), EC 1.1.1.211, 1.1.1.35
   3-Oxooctanoyl-CoA + H+ + NADH ⇌ (S)-3-Hydroxyoctanoyl-CoA + NAD+  (cytosol)
   Genes: Aliivibrio_sp._A20_bc64__testmultiplegenomes.RAST.CDS.3037

45. 3-hydroxyacyl-CoA dehydrogenase (3-oxodecanoyl-CoA), EC 1.1.1.211, 1.1.1.35
   3-Oxodecanoyl-CoA + H+ + NADH ⇌ (S)-3-Hydroxydecanoyl-CoA + NAD+  (cytosol)
   Genes: Aliivibrio_sp._A20_bc64__testmultiplegenomes.RAST.CDS.3037

46. 3-hydroxyacyl-CoA dehydrogenase (3-oxododecanoyl-CoA), EC 1.1.1.211, 1.1.1.35
   3-Oxododecanoyl-CoA + H+ + NADH ⇌ (S)-3-Hydroxydodecanoyl-CoA + NAD+  (cytosol)
   Genes: Aliivibrio_sp._A20_bc64__testmultiplegenomes.RAST.CDS.3037

47. 3-hydroxyacyl-CoA dehydratase (3-hydroxydodecanoyl-CoA), EC 4.2.1.17, 4.2.1.74
   (S)-3-Hydroxydodecanoyl-CoA ⇌ trans-Dodec-2-enoyl-CoA + H2O  (cytosol)
   Genes: Aliivibrio_sp._A20_bc64__testmultiplegenomes.RAST.CDS.1633 or Aliivibrio_sp._A20_bc64__testmultiplegenomes.RAST.CDS.1488 or Aliivibrio_sp._A20_bc64__testmultiplegenomes.RAST.CDS.696

48. 3-hydroxyacyl-CoA dehydrogenase (3-oxotetradecanoyl-CoA), EC 1.1.1.211, 1.1.1.35
   3-Oxotetradecanoyl-CoA + H+ + NADH ⇌ (S)-3-Hydroxytetradecanoyl-CoA + NAD+  (cytosol)
   Genes: Aliivibrio_sp._A20_bc64__testmultiplegenomes.RAST.CDS.3037

49. 3-hydroxyacyl-CoA dehydrogenase (3-oxohexadecanoyl-CoA), EC 1.1.1.211, 1.1.1.35
   3-oxopalmitoyl-CoA(4-) + H+ + NADH ⇌ (S)-3-Hydroxyhexadecanoyl-CoA + NAD+  (cytosol)
   Genes: Aliivibrio_sp._A20_bc64__testmultiplegenomes.RAST.CDS.3037

50. 3-hydroxyadipyl-CoA dehydrogenase (NADH), EC 1.1.1.157, 1.1.1.35
   (3S)-3-Hydroxyadipyl-CoA + NAD+ → H+ + NADH + 3-Oxoadipyl-CoA  (cytosol)
   Genes: Aliivibrio_sp._A20_bc64__testmultiplegenomes.RAST.CDS.1488 or Aliivibrio_sp._A20_bc64__testmultiplegenomes.RAST.CDS.696

51. beta-ketoacyl-ACP synthase, EC 2.3.1.-, 2.3.1.179, 2.3.1.180
   Acetyl-ACP + H+ + Malonyl-[acyl-carrier protein] → acyl carrier protein + Acetoacetyl-ACP + CO2  (cytosol)
   Genes: Aliivibrio_sp._A20_bc64__testmultiplegenomes.RAST.CDS.1601 or Aliivibrio_sp._A20_bc64__testmultiplegenomes.RAST.CDS.2561 or Aliivibrio_sp._A20_bc64__testmultiplegenomes.RAST.CDS.1565 or Aliivibrio_sp._A20_bc64__testmultiplegenomes.RAST.CDS.2564 or Aliivibrio_sp._A20_bc64__testmultiplegenomes.RAST.CDS.2577

52. acyl-[acyl-carrier-protein] synthetase  (n-C14:1), EC 6.2.1.20
   acyl carrier protein + ATP + tetradecenoate (n-C14:1) → AMP + Diphosphate + cis-tetradec-7-enoyl-[acyl-carrier protein] (n-C14:1)  (cytosol)
   Genes: Aliivibrio_sp._A20_bc64__testmultiplegenomes.RAST.CDS.2575 or Aliivibrio_sp._A20_bc64__testmultiplegenomes.RAST.CDS.2574 or Aliivibrio_sp._A20_bc64__testmultiplegenomes.RAST.CDS.1564

53. acyl-[acyl-carrier-protein] synthetase  (n-C16:0), EC 6.2.1.20
   acyl carrier protein + ATP + Hexadecanoate (n-C16:0) → AMP + Palmitoyl-ACP (n-C16:0ACP) + Diphosphate  (cytosol)
   Genes: Aliivibrio_sp._A20_bc64__testmultiplegenomes.RAST.CDS.1634

54. 3-oxoacyl-[acyl-carrier-protein] synthase (n-C18:0), EC 2.3.1.41
   H+ + Malonyl-[acyl-carrier protein] + Palmitoyl-ACP (n-C16:0ACP) → 3-Oxooctadecanoyl-[acyl-carrier protein] + acyl carrier protein + CO2  (cytosol)
   Genes: Aliivibrio_sp._A20_bc64__testmultiplegenomes.RAST.CDS.1601 or Aliivibrio_sp._A20_bc64__testmultiplegenomes.RAST.CDS.1565 or Aliivibrio_sp._A20_bc64__testmultiplegenomes.RAST.CDS.2564 or Aliivibrio_sp._A20_bc64__testmultiplegenomes.RAST.CDS.2577

55. 3-oxoacyl-[acyl-carrier-protein] reductase (n-C18:0), EC 1.1.1.100
   3-Oxooctadecanoyl-[acyl-carrier protein] + H+ + NADPH ⇌ (R)-3-Hydroxyoctadecanoyl-[acyl-carrier protein] + NADP+  (cytosol)
   Genes: Aliivibrio_sp._A20_bc64__testmultiplegenomes.RAST.CDS.1563

56. 3-hydroxyacyl-[acyl-carrier-protein] dehydratase (n-C18:0), EC 2.3.1.-, 4.2.1.-, 4.2.1.61
   (R)-3-Hydroxyoctadecanoyl-[acyl-carrier protein] → H2O + trans-octadec-2-enoyl-[acyl-carrier protein]  (cytosol)
   Genes: Aliivibrio_sp._A20_bc64__testmultiplegenomes.RAST.CDS.1335

57. acyl-[acyl-carrier-protein] synthetase  (n-C16:1)
   acyl carrier protein + ATP + Hexadecenoate (n-C16:1) → AMP + cis-hexadec-9-enoyl-[acyl-carrier protein] (n-C16:1) + Diphosphate  (cytosol)
   Genes: Aliivibrio_sp._A20_bc64__testmultiplegenomes.RAST.CDS.1634 or (Aliivibrio_sp._A20_bc64__testmultiplegenomes.RAST.CDS.1564 or Aliivibrio_sp._A20_bc64__testmultiplegenomes.RAST.CDS.2574 or Aliivibrio_sp._A20_bc64__testmultiplegenomes.RAST.CDS.2575)

58. acyl-[acyl-carrier-protein] synthetase  (n-C12:0), EC 6.2.1.
   acyl carrier protein + ATP + laurate → AMP + Dodecanoyl-ACP (n-C12:0ACP) + Diphosphate  (cytosol)
   Genes: (Aliivibrio_sp._A20_bc64__testmultiplegenomes.RAST.CDS.2575 or Aliivibrio_sp._A20_bc64__testmultiplegenomes.RAST.CDS.2574 or Aliivibrio_sp._A20_bc64__testmultiplegenomes.RAST.CDS.1564) or Aliivibrio_sp._A20_bc64__testmultiplegenomes.RAST.CDS.1634

59. 3-oxoacyl-[acyl-carrier-protein] synthase (n-C14:0), EC 2.3.1.86
   Dodecanoyl-ACP (n-C12:0ACP) + H+ + Malonyl-[acyl-carrier protein] → 3-Oxotetradecanoyl-[acyl-carrier protein] + acyl carrier protein + CO2  (cytosol)
   Genes: Aliivibrio_sp._A20_bc64__testmultiplegenomes.RAST.CDS.1601 or Aliivibrio_sp._A20_bc64__testmultiplegenomes.RAST.CDS.1565 or Aliivibrio_sp._A20_bc64__testmultiplegenomes.RAST.CDS.2564 or Aliivibrio_sp._A20_bc64__testmultiplegenomes.RAST.CDS.2577

60. 3-oxoacyl-[acyl-carrier-protein] reductase (n-C14:0), EC 1.1.1.100, 2.3.1.-, 2.3.1.85
   3-Oxotetradecanoyl-[acyl-carrier protein] + H+ + NADPH ⇌ (R)-3-Hydroxytetradecanoyl-[acyl-carrier protein] + NADP+  (cytosol)
   Genes: Aliivibrio_sp._A20_bc64__testmultiplegenomes.RAST.CDS.1563

61. 3-hydroxyacyl-[acyl-carrier-protein] dehydratase (n-C14:0), EC 2.3.1.-, 2.3.1.85, 2.3.1.86
   (R)-3-Hydroxytetradecanoyl-[acyl-carrier protein] → H2O + trans-Tetradec-2-enoyl-[acyl-carrier protein]  (cytosol)
   Genes: Aliivibrio_sp._A20_bc64__testmultiplegenomes.RAST.CDS.2068

62. enoyl-[acyl-carrier-protein] reductase (NADH) (n-C14:0), EC 2.3.1.-
   H+ + NADH + trans-Tetradec-2-enoyl-[acyl-carrier protein] → Myristoyl-ACP (n-C14:0ACP) + NAD+  (cytosol)
   Genes: Aliivibrio_sp._A20_bc64__testmultiplegenomes.RAST.CDS.2526 or Aliivibrio_sp._A20_bc64__testmultiplegenomes.RAST.CDS.2527

63. 3-oxoacyl-[acyl-carrier-protein] synthase (n-C16:0), EC 2.3.1.86
   H+ + Malonyl-[acyl-carrier protein] + Myristoyl-ACP (n-C14:0ACP) → 3-Oxohexadecanoyl-[acyl-carrier protein] + acyl carrier protein + CO2  (cytosol)
   Genes: Aliivibrio_sp._A20_bc64__testmultiplegenomes.RAST.CDS.1601 or Aliivibrio_sp._A20_bc64__testmultiplegenomes.RAST.CDS.2561 or Aliivibrio_sp._A20_bc64__testmultiplegenomes.RAST.CDS.1565 or Aliivibrio_sp._A20_bc64__testmultiplegenomes.RAST.CDS.2564 or Aliivibrio_sp._A20_bc64__testmultiplegenomes.RAST.CDS.2577

64. 3-oxoacyl-[acyl-carrier-protein] reductase (n-C16:0), EC 1.1.1.100, 2.3.1.-, 2.3.1.85
   3-Oxohexadecanoyl-[acyl-carrier protein] + H+ + NADPH ⇌ R-3-hydroxypalmitoyl-[acyl-carrier protein] + NADP+  (cytosol)
   Genes: Aliivibrio_sp._A20_bc64__testmultiplegenomes.RAST.CDS.2562 or Aliivibrio_sp._A20_bc64__testmultiplegenomes.RAST.CDS.1563

65. 3-hydroxyacyl-[acyl-carrier-protein] dehydratase (n-C16:0), EC 2.3.1.-, 2.3.1.85, 2.3.1.86
   R-3-hydroxypalmitoyl-[acyl-carrier protein] → H2O + trans-Hexadec-2-enoyl-[acyl-carrier protein]  (cytosol)
   Genes: Aliivibrio_sp._A20_bc64__testmultiplegenomes.RAST.CDS.1335 or Aliivibrio_sp._A20_bc64__testmultiplegenomes.RAST.CDS.2068

66. enoyl-[acyl-carrier-protein] reductase (NADH) (n-C16:0), EC 1.3.1.9
   H+ + NADH + trans-Hexadec-2-enoyl-[acyl-carrier protein] → NAD+ + Palmitoyl-ACP (n-C16:0ACP)  (cytosol)
   Genes: Aliivibrio_sp._A20_bc64__testmultiplegenomes.RAST.CDS.2527 or Aliivibrio_sp._A20_bc64__testmultiplegenomes.RAST.CDS.2526

67. acyl-[acyl-carrier-protein] synthetase  (n-C10:0), EC 6.2.1.20
   acyl carrier protein + ATP + Decanoate (n-C10:0) → AMP + Decanoyl-ACP (n-C10:0ACP) + Diphosphate  (cytosol)
   Genes: Aliivibrio_sp._A20_bc64__testmultiplegenomes.RAST.CDS.1634 or (Aliivibrio_sp._A20_bc64__testmultiplegenomes.RAST.CDS.1564 or Aliivibrio_sp._A20_bc64__testmultiplegenomes.RAST.CDS.2574 or Aliivibrio_sp._A20_bc64__testmultiplegenomes.RAST.CDS.2575)

68. 3-oxoacyl-[acyl-carrier-protein] synthase (n-C12:0), EC 2.3.1.86
   Decanoyl-ACP (n-C10:0ACP) + H+ + Malonyl-[acyl-carrier protein] → 3-Oxododecanoyl-[acyl-carrier protein] + acyl carrier protein + CO2  (cytosol)
   Genes: Aliivibrio_sp._A20_bc64__testmultiplegenomes.RAST.CDS.1601 or Aliivibrio_sp._A20_bc64__testmultiplegenomes.RAST.CDS.1565 or Aliivibrio_sp._A20_bc64__testmultiplegenomes.RAST.CDS.2564 or Aliivibrio_sp._A20_bc64__testmultiplegenomes.RAST.CDS.2577

69. 3-oxoacyl-[acyl-carrier-protein] reductase (n-C12:0), EC 1.1.1.100, 2.3.1.-, 2.3.1.85
   3-Oxododecanoyl-[acyl-carrier protein] + H+ + NADPH ⇌ (R)-3-Hydroxydodecanoyl-[acyl-carrier protein] + NADP+  (cytosol)
   Genes: Aliivibrio_sp._A20_bc64__testmultiplegenomes.RAST.CDS.1563

70. 3-hydroxyacyl-[acyl-carrier-protein] dehydratase (n-C12:0), EC 2.3.1.-, 2.3.1.85, 2.3.1.86
   (R)-3-Hydroxydodecanoyl-[acyl-carrier protein] → H2O + trans-Dodec-2-enoyl-[acyl-carrier protein]  (cytosol)
   Genes: Aliivibrio_sp._A20_bc64__testmultiplegenomes.RAST.CDS.1335 or Aliivibrio_sp._A20_bc64__testmultiplegenomes.RAST.CDS.2068

71. enoyl-[acyl-carrier-protein] reductase (NADH) (n-C12:0), EC 2.3.1.-
   H+ + NADH + trans-Dodec-2-enoyl-[acyl-carrier protein] → Dodecanoyl-ACP (n-C12:0ACP) + NAD+  (cytosol)
   Genes: Aliivibrio_sp._A20_bc64__testmultiplegenomes.RAST.CDS.2526 or Aliivibrio_sp._A20_bc64__testmultiplegenomes.RAST.CDS.2527

72. acyl-[acyl-carrier-protein] synthetase  (n-C8:0), EC 6.2.1.
   acyl carrier protein + ATP + octanoate (n-C8:0) → AMP + Octanoyl-ACP (n-C8:0ACP) + Diphosphate  (cytosol)
   Genes: Aliivibrio_sp._A20_bc64__testmultiplegenomes.RAST.CDS.1634

73. 3-oxoacyl-[acyl-carrier-protein] synthase (n-C10:0), EC 2.3.1.86
   H+ + Malonyl-[acyl-carrier protein] + Octanoyl-ACP (n-C8:0ACP) → 3-Oxodecanoyl-[acyl-carrier protein] + acyl carrier protein + CO2  (cytosol)
   Genes: Aliivibrio_sp._A20_bc64__testmultiplegenomes.RAST.CDS.1601 or Aliivibrio_sp._A20_bc64__testmultiplegenomes.RAST.CDS.1565 or Aliivibrio_sp._A20_bc64__testmultiplegenomes.RAST.CDS.2564 or Aliivibrio_sp._A20_bc64__testmultiplegenomes.RAST.CDS.2577

74. 3-oxoacyl-[acyl-carrier-protein] reductase (n-C10:0), EC 1.1.1.100, 2.3.1.-, 2.3.1.85
   3-Oxodecanoyl-[acyl-carrier protein] + H+ + NADPH ⇌ (R)-3-Hydroxydecanoyl-[acyl-carrier protein] + NADP+  (cytosol)
   Genes: Aliivibrio_sp._A20_bc64__testmultiplegenomes.RAST.CDS.2562 or Aliivibrio_sp._A20_bc64__testmultiplegenomes.RAST.CDS.1563

75. 3-hydroxyacyl-[acyl-carrier-protein] dehydratase (n-C10:0), EC 2.3.1.-, 2.3.1.85, 2.3.1.86
   (R)-3-Hydroxydecanoyl-[acyl-carrier protein] → H2O + trans-Dec-2-enoyl-[acyl-carrier protein]  (cytosol)
   Genes: Aliivibrio_sp._A20_bc64__testmultiplegenomes.RAST.CDS.2068

76. enoyl-[acyl-carrier-protein] reductase (NADH) (n-C10:0), EC 2.3.1.-
   H+ + NADH + trans-Dec-2-enoyl-[acyl-carrier protein] → Decanoyl-ACP (n-C10:0ACP) + NAD+  (cytosol)
   Genes: Aliivibrio_sp._A20_bc64__testmultiplegenomes.RAST.CDS.2526 or Aliivibrio_sp._A20_bc64__testmultiplegenomes.RAST.CDS.2527

77. 3-oxoacyl-[acyl-carrier-protein] reductase (n-C4:0), EC 1.1.1.100
   Acetoacetyl-ACP + H+ + NADPH ⇌ (3R)-3-Hydroxyacyl-[acyl-carrier protein] + NADP+  (cytosol)
   Genes: Aliivibrio_sp._A20_bc64__testmultiplegenomes.RAST.CDS.2562 or Aliivibrio_sp._A20_bc64__testmultiplegenomes.RAST.CDS.1563

78. 3-hydroxyacyl-[acyl-carrier-protein] dehydratase (n-C4:0), EC 4.2.1.58
   (3R)-3-Hydroxyacyl-[acyl-carrier protein] → But-2-enoyl-[acyl-carrier protein] + H2O  (cytosol)
   Genes: Aliivibrio_sp._A20_bc64__testmultiplegenomes.RAST.CDS.2068

79. enoyl-[acyl-carrier-protein] reductase (NADH) (n-C4:0), EC 2.3.1.-
   But-2-enoyl-[acyl-carrier protein] + H+ + NADH → Butyryl-ACP (n-C4:0ACP) + NAD+  (cytosol)
   Genes: Aliivibrio_sp._A20_bc64__testmultiplegenomes.RAST.CDS.2526 or Aliivibrio_sp._A20_bc64__testmultiplegenomes.RAST.CDS.2527

80. 3-oxoacyl-[acyl-carrier-protein] synthase (n-C6:0), EC 2.3.1.86
   Butyryl-ACP (n-C4:0ACP) + H+ + Malonyl-[acyl-carrier protein] → 3-Oxohexanoyl-[acyl-carrier protein] + acyl carrier protein + CO2  (cytosol)
   Genes: Aliivibrio_sp._A20_bc64__testmultiplegenomes.RAST.CDS.1601 or Aliivibrio_sp._A20_bc64__testmultiplegenomes.RAST.CDS.2561 or Aliivibrio_sp._A20_bc64__testmultiplegenomes.RAST.CDS.1565 or Aliivibrio_sp._A20_bc64__testmultiplegenomes.RAST.CDS.2564 or Aliivibrio_sp._A20_bc64__testmultiplegenomes.RAST.CDS.2577

81. 3-oxoacyl-[acyl-carrier-protein] reductase (n-C6:0), EC 1.1.1.100, 2.3.1.-, 2.3.1.85
   3-Oxohexanoyl-[acyl-carrier protein] + H+ + NADPH ⇌ (R)-3-Hydroxyhexanoyl-[acyl-carrier protein] + NADP+  (cytosol)
   Genes: Aliivibrio_sp._A20_bc64__testmultiplegenomes.RAST.CDS.2562 or Aliivibrio_sp._A20_bc64__testmultiplegenomes.RAST.CDS.1563

82. 3-hydroxyacyl-[acyl-carrier-protein] dehydratase (n-C6:0), EC 2.3.1.-, 2.3.1.85, 2.3.1.86
   (R)-3-Hydroxyhexanoyl-[acyl-carrier protein] → H2O + trans-Hex-2-enoyl-[acyl-carrier protein]  (cytosol)
   Genes: Aliivibrio_sp._A20_bc64__testmultiplegenomes.RAST.CDS.1335 or Aliivibrio_sp._A20_bc64__testmultiplegenomes.RAST.CDS.2068

83. enoyl-[acyl-carrier-protein] reductase (NADH) (n-C6:0), EC 2.3.1.-
   H+ + NADH + trans-Hex-2-enoyl-[acyl-carrier protein] → Hexanoyl-ACP (n-C6:0ACP) + NAD+  (cytosol)
   Genes: Aliivibrio_sp._A20_bc64__testmultiplegenomes.RAST.CDS.2527 or Aliivibrio_sp._A20_bc64__testmultiplegenomes.RAST.CDS.2526

84. 3-oxoacyl-[acyl-carrier-protein] synthase (n-C8:0), EC 2.3.1.86
   H+ + Hexanoyl-ACP (n-C6:0ACP) + Malonyl-[acyl-carrier protein] → 3-Oxooctanoyl-[acyl-carrier protein] + acyl carrier protein + CO2  (cytosol)
   Genes: Aliivibrio_sp._A20_bc64__testmultiplegenomes.RAST.CDS.1601 or Aliivibrio_sp._A20_bc64__testmultiplegenomes.RAST.CDS.2561 or Aliivibrio_sp._A20_bc64__testmultiplegenomes.RAST.CDS.1565 or Aliivibrio_sp._A20_bc64__testmultiplegenomes.RAST.CDS.2564 or Aliivibrio_sp._A20_bc64__testmultiplegenomes.RAST.CDS.2577

85. 3-oxoacyl-[acyl-carrier-protein] reductase (n-C8:0), EC 1.1.1.100, 2.3.1.-, 2.3.1.85
   3-Oxooctanoyl-[acyl-carrier protein] + H+ + NADPH ⇌ (R)-3-Hydroxyoctanoyl-[acyl-carrier protein] + NADP+  (cytosol)
   Genes: Aliivibrio_sp._A20_bc64__testmultiplegenomes.RAST.CDS.2562 or Aliivibrio_sp._A20_bc64__testmultiplegenomes.RAST.CDS.1563

86. 3-hydroxyacyl-[acyl-carrier-protein] dehydratase (n-C8:0), EC 2.3.1.-, 2.3.1.85, 2.3.1.86
   (R)-3-Hydroxyoctanoyl-[acyl-carrier protein] → H2O + trans-Oct-2-enoyl-[acyl-carrier protein]  (cytosol)
   Genes: Aliivibrio_sp._A20_bc64__testmultiplegenomes.RAST.CDS.1335 or Aliivibrio_sp._A20_bc64__testmultiplegenomes.RAST.CDS.2068

87. enoyl-[acyl-carrier-protein] reductase (NADH) (n-C8:0), EC 2.3.1.-
   H+ + NADH + trans-Oct-2-enoyl-[acyl-carrier protein] → NAD+ + Octanoyl-ACP (n-C8:0ACP)  (cytosol)
   Genes: Aliivibrio_sp._A20_bc64__testmultiplegenomes.RAST.CDS.2527 or Aliivibrio_sp._A20_bc64__testmultiplegenomes.RAST.CDS.2526

Genes: Aliivibrio_sp._A20_bc64__testmultiplegenomes.RAST.CDS.2068, Aliivibrio_sp._A20_bc64__testmultiplegenomes.RAST.CDS.1335, Aliivibrio_sp._A20_bc64__testmultiplegenomes.RAST.CDS.2562, Aliivibrio_sp._A20_bc64__testmultiplegenomes.RAST.CDS.1563, Aliivibrio_sp._A20_bc64__testmultiplegenomes.RAST.CDS.1601, Aliivibrio_sp._A20_bc64__testmultiplegenomes.RAST.CDS.1565, Aliivibrio_sp._A20_bc64__testmultiplegenomes.RAST.CDS.2564, Aliivibrio_sp._A20_bc64__testmultiplegenomes.RAST.CDS.2577, Aliivibrio_sp._A20_bc64__testmultiplegenomes.RAST.CDS.2561, Aliivibrio_sp._A20_bc64__testmultiplegenomes.RAST.CDS.2575, Aliivibrio_sp._A20_bc64__testmultiplegenomes.RAST.CDS.2574, Aliivibrio_sp._A20_bc64__testmultiplegenomes.RAST.CDS.1564, Aliivibrio_sp._A20_bc64__testmultiplegenomes.RAST.CDS.1634, Aliivibrio_sp._A20_bc64__testmultiplegenomes.RAST.CDS.1354, Aliivibrio_sp._A20_bc64__testmultiplegenomes.RAST.CDS.2526, Aliivibrio_sp._A20_bc64__testmultiplegenomes.RAST.CDS.2527, Aliivibrio_sp._A20_bc64__testmultiplegenomes.RAST.CDS.696, Aliivibrio_sp._A20_bc64__testmultiplegenomes.RAST.CDS.1633, Aliivibrio_sp._A20_bc64__testmultiplegenomes.RAST.CDS.1488, Aliivibrio_sp._A20_bc64__testmultiplegenomes.RAST.CDS.1593, Aliivibrio_sp._A20_bc64__testmultiplegenomes.RAST.CDS.1043, Aliivibrio_sp._A20_bc64__testmultiplegenomes.RAST.CDS.1035, Aliivibrio_sp._A20_bc64__testmultiplegenomes.RAST.CDS.199, Aliivibrio_sp._A20_bc64__testmultiplegenomes.RAST.CDS.3037

Subsystem: Fatty acid synthesis